Glyoxylate and dicarboxylate metabolism in Desulfarculus baarsii DSM 2075
Subsystem of KBase model GCF_000143965.1, a genome-scale metabolic model of Desulfarculus baarsii DSM 2075. It holds 8 reactions and 8 genes.
The model file names no subsystems; reactions are grouped by the subsystem or pathway that their identifiers have in BiGG, VMH, KEGG or MetaCyc, so a group may be only a fragment of its pathway.

1. (3R)-3-Hydroxybutanoyl-CoA hydro-lyase, EC 4.2.1.55
   (R)-3-Hydroxybutanoyl-CoA <-> H2O + Crotonyl-CoA  (cytosol)
   Genes: DEBA_RS06445

2. (R,R)-tartrate hydro-lyase (oxaloacetate-forming), EC 4.2.1.32
   Tartrate -> H2O + Oxaloacetate  (cytosol)
   Genes: DEBA_RS05450 or DEBA_RS05455

3. hydrogen-peroxide:hydrogen-peroxide oxidoreductase, EC 1.11.1.21, 1.11.1.6
   2 H2O2 -> 2 H2O + O2  (cytosol)
   Genes: DEBA_RS04000

4. Formate:NAD+ oxidoreductase, EC 1.17.1.9, 1.2.1.2
   NAD + Formate -> NADH + CO2  (cytosol)
   Genes: DEBA_RS17485

5. glycine synthase, EC 1.4.4.2, 1.8.1.4, 2.1.2.10
   NADH + CO2 + NH3 + 5-10-Methylenetetrahydrofolate -> NAD + Glycine + Tetrahydrofolate  (cytosol)

6. glycolaldehyde:NAD+ oxidoreductase, EC 1.2.1.21
   H2O + NAD + Glycolaldehyde -> NADH + 2 H+ + Glycolate  (cytosol)

7. Glycolate:oxygen 2-oxidoreductase, EC 1.1.3.15
   O2 + Glycolate -> H2O2 + Glyoxalate  (cytosol)
   Genes: DEBA_RS06850 and DEBA_RS07695

8. aldehyde dehydrogenase (glyoxylate, NAD)
   H2O + NAD + Glyoxalate <-> NADH + 2 H+ + Oxalate  (cytosol)
   Genes: DEBA_RS16895